EMBL GEMs Bacillus cytotoxicus NVH 391 98: Membrane bioenergetics
Organism: Bacillus cytotoxicus NVH 391 98
5 reactions and 13 genes.
The model file names no subsystems; reactions are grouped by the subsystem or pathway that their identifiers have in BiGG, VMH, KEGG or MetaCyc, so a group may be only a fragment of its pathway.

1. FMN reductase  NADPH dependent
   FMN + H+ + NADPH → NADP+ + Flavin mononucleotide reduced  (cytosol)
   Genes: WP_012093828.1

2. Menaquinol oxidase  71 protons
   2 H+ [cytosol] + 0.5 O2 [cytosol] + Menaquinol 7 [cytosol] → H2O [cytosol] + 2 H+ [extracellular space] + Menaquinone 7 [cytosol]
   Genes: WP_012096207.1 and WP_012096208.1

3. NADH dehydrogenase  Menaquinone 7  no proton
   H+ + NADH + Menaquinone 7 → NAD+ + Menaquinol 7  (cytosol)
   Genes: WP_012095992.1 or WP_012096002.1 or WP_012096100.1

4. Menauinol oxidase  72 protons
   4 H+ [cytosol] + 0.5 O2 [cytosol] + Menaquinol 7 [cytosol] → H2O [cytosol] + 4 H+ [extracellular space] + Menaquinone 7 [cytosol]
   Genes: WP_011983692.1 and WP_011983693.1 and WP_011983695.1 and WP_087094485.1

5. Nitrate reductase
   2 H+ [cytosol] + Nitrate [cytosol] + Menaquinol 7 [cytosol] → H2O [cytosol] + Nitrite [cytosol] + 2 H+ [extracellular space] + Menaquinone 7 [cytosol]
   Genes: WP_012095856.1 and WP_012095857.1 and WP_012095858.1